alpha-Linolenic acid metabolism - Legionella pneumophila subsp. pneumophila Lorraine (serogroup 1)
KEGG pathway lpo00592
Organism: Legionella pneumophila subsp. pneumophila Lorraine (serogroup 1) (Prokaryotes > Bacteria > other Gammaproteobacteria > Legionella)
Projected from a reference pathway through KEGG orthologs, so not all of it need apply to this organism.
Class: Metabolism > Lipid metabolism

## Reactions
  3-Oxo-OPC8-CoA => OPC6-CoA. OPC6-CoA + Acetyl-CoA <=> CoA + 3-Oxo-OPC8-CoA (R07891, EC 2.3.1.16). Catalysed by acetyl-CoA acyltransferase: fadA (LPO_1338).
  3-Oxo-OPC6-CoA => OPC4-CoA. OPC4-CoA + Acetyl-CoA <=> CoA + 3-Oxo-OPC6-CoA (R07895, EC 2.3.1.16). Catalysed by acetyl-CoA acyltransferase: fadA.
  3-Oxo-OPC4-CoA => (+)-7-Isojasmonic acid CoA. (+)-7-Isojasmonic acid CoA + Acetyl-CoA <=> CoA + 3-Oxo-OPC4-CoA (R07899, EC 2.3.1.16). Catalysed by acetyl-CoA acyltransferase: fadA.
